Pentose phosphate pathway in an organism or community that the file does not name
Subsystem of B_coprocola (behzadk/ParaGEM), a genome-scale metabolic model of an organism or community that the file does not name. It holds 11 reactions and 8 genes.
The model file names no subsystems; reactions are grouped by the subsystem or pathway that their identifiers have in BiGG, VMH, KEGG or MetaCyc, so a group may be only a fragment of its pathway.

- D-Glucose 6-phosphate + NADP+ ⇌ 6-phospho-D-glucono-1,5-lactone + H+ + NADPH in the cytosol. Glucose 6-phosphate dehydrogenase (EC 1.1.1.49), no gene assigned.
- 6-phospho-D-glucono-1,5-lactone + H2O → 6-Phospho-D-gluconate + H+ in the cytosol. 6-phosphogluconolactonase (EC 3.1.1.31), encoded by EDU98626_1.
- 6-Phospho-D-gluconate → 2-Dehydro-3-deoxy-D-gluconate 6-phosphate + H2O in the cytosol. 6-phosphogluconate dehydratase (EC 4.2.1.12), no gene assigned.
- 2-Dehydro-3-deoxy-D-gluconate 6-phosphate → Glyceraldehyde 3-phosphate + Pyruvate in the cytosol. 2-dehydro-3-deoxy-phosphogluconate aldolase (EC 4.1.2.55), encoded by EDV02848_1.
- Alpha-D-Ribose 5-phosphate + D-Xylulose 5-phosphate ⇌ Glyceraldehyde 3-phosphate + Sedoheptulose 7-phosphate in the cytosol. Transketolase (EC 2.2.1.1), encoded by EDU99536_1.
- D-Erythrose 4-phosphate + D-Xylulose 5-phosphate ⇌ D-Fructose 6-phosphate + Glyceraldehyde 3-phosphate in the cytosol. Transketolase (EC 2.2.1.1), encoded by EDU99536_1.
- ATP + Sedoheptulose 7-phosphate → ADP + H+ + Sedoheptulose 1,7-bisphosphate in the cytosol. Phosphofructokinase (s7p) (EC 2.7.1.11), encoded by EDV00002_1 or EDV00288_1.
- H2O + Sedoheptulose 1,7-bisphosphate → Phosphate + Sedoheptulose 7-phosphate in the cytosol. Sedoheptulose-bisphosphatase (EC 3.1.3.37), no gene assigned.
- D-Glucose 6-phosphate ⇌ Beta D glucose 6 phosphate in the cytosol. Glucose 6 phosphate isomerase (EC 5.3.1.9), encoded by EDV02609_1.
- Alpha-D-Ribose 5-phosphate ⇌ D-Ribulose 5-phosphate in the cytosol. Ribose-5-phosphate isomerase (EC 5.3.1.6), encoded by EDU99537_1.
- D-Ribulose 5-phosphate ⇌ D-Xylulose 5-phosphate in the cytosol. Ribulose 5-phosphate 3-epimerase (EC 5.1.3.1), encoded by EDV00798_1.